One subsystem of AGORA2 Escherichia coli KTE140, a genome-scale metabolic model of Escherichia coli KTE140, version 2.01: 18 reactions and 10 genes.

reaction | equation | compartment | EC | gene rule | PMID
Hydrolysis of L-alanyl-L-aspartate | L-alanyl-L-aspartate + H2O <=> L-alanine + L-aspartate | cytosol | 3.4.11.23 | (A1YQ_RS20170 or WP_001018194.1) or A1YQ_RS21960 or A1YQ_RS08455 or A1YQ_RS15890 or A1YQ_RS19680 or A1YQ_RS16635 or (A1YQ_RS07555 or WP_000133560.1) or (A1YQ_RS16635 or A1YQ_RS21620) | -
Hydrolysis of L-alanyl-L-glutamine | L-alanyl-L-glutamine + H2O <=> L-alanine + L-glutamine | cytosol | 3.4.11.23 | (A1YQ_RS20170 or WP_001018194.1) or A1YQ_RS21960 or A1YQ_RS08455 or A1YQ_RS15890 or A1YQ_RS19680 or A1YQ_RS16635 or (WP_000133560.1 or A1YQ_RS07555) or (A1YQ_RS21620 or A1YQ_RS16635) | -
Hydrolysis of L-alanyl-L-glutamate | L-alanyl-L-glutamate + H2O <=> L-alanine + L-glutamate | cytosol | 3.4.11.23 | (A1YQ_RS20170 or WP_001018194.1) or A1YQ_RS21960 or A1YQ_RS08455 or A1YQ_RS15890 or A1YQ_RS19680 or A1YQ_RS16635 or (A1YQ_RS07555 or WP_000133560.1) or (A1YQ_RS21620 or A1YQ_RS16635) | -
Hydrolysis of L-alanylglycine | L-alanylglycine + H2O <=> L-alanine + Glycine | cytosol | 3.4.11.23 | (WP_001018194.1 or A1YQ_RS20170) or A1YQ_RS21960 or A1YQ_RS08455 or A1YQ_RS15890 or A1YQ_RS19680 or A1YQ_RS16635 or (WP_000133560.1 or A1YQ_RS07555) or (A1YQ_RS21620 or A1YQ_RS16635) | -
Hydrolysis of L-alanyl-L-histidine | L-alanyl-L-histidine + H2O <=> L-alanine + L-histidine | cytosol | 3.4.11.23 | (WP_001018194.1 or A1YQ_RS20170) or A1YQ_RS21960 or A1YQ_RS08455 or A1YQ_RS15890 or A1YQ_RS19680 or A1YQ_RS16635 or (A1YQ_RS07555 or WP_000133560.1) or (A1YQ_RS16635 or A1YQ_RS21620) | -
Hydrolysis of L-alanyl-L-leucine | L-alanyl-L-leucine + H2O <=> L-alanine + L-leucine | cytosol | 3.4.11.23 | (WP_001018194.1 or A1YQ_RS20170) or A1YQ_RS21960 or A1YQ_RS08455 or A1YQ_RS15890 or A1YQ_RS19680 or A1YQ_RS16635 or (WP_000133560.1 or A1YQ_RS07555) or (A1YQ_RS16635 or A1YQ_RS21620) | -
Hydrolysis of L-alanyl-L-threonine | L-alanyl-L-threonine + H2O <=> L-alanine + L-threonine | cytosol | 3.4.11.23 | (A1YQ_RS20170 or WP_001018194.1) or A1YQ_RS21960 or A1YQ_RS08455 or A1YQ_RS15890 or A1YQ_RS19680 or A1YQ_RS16635 or (WP_000133560.1 or A1YQ_RS07555) or (A1YQ_RS16635 or A1YQ_RS21620) | -
Hydrolysis of L-methionyl-L-alanine | H2O + L-methionyl-L-alanine <=> L-alanine + L-methionine | cytosol | 3.4.11.23 | (WP_001018194.1 or A1YQ_RS20170) or A1YQ_RS21960 or A1YQ_RS08455 or A1YQ_RS15890 or A1YQ_RS19680 or A1YQ_RS16635 or (A1YQ_RS07555 or WP_000133560.1) or (A1YQ_RS21620 or A1YQ_RS16635) | -
Hydrolysis of Glycyl-L-methionine | Glycyl-L-methionine + H2O <=> Glycine + L-methionine | cytosol | 3.4.11.23 | (A1YQ_RS20170 or WP_001018194.1) or A1YQ_RS21960 or A1YQ_RS08455 or A1YQ_RS15890 or A1YQ_RS19680 or A1YQ_RS16635 or (A1YQ_RS07555 or WP_000133560.1) or (A1YQ_RS16635 or A1YQ_RS21620) | -
Hydrolysis of Glycyl-L-asparagine | Glycyl-L-asparagine + H2O <=> L-asparagine + Glycine | cytosol | 3.4.11.23 | (A1YQ_RS20170 or WP_001018194.1) or A1YQ_RS21960 or A1YQ_RS08455 or A1YQ_RS15890 or A1YQ_RS19680 or A1YQ_RS16635 or (WP_000133560.1 or A1YQ_RS07555) or (A1YQ_RS21620 or A1YQ_RS16635) | -
Hydrolysis of Glycyl-L-aspartate | Glycyl-L-aspartate + H2O <=> L-aspartate + Glycine | cytosol | 3.4.11.23 | (A1YQ_RS20170 or WP_001018194.1) or A1YQ_RS21960 or A1YQ_RS08455 or A1YQ_RS15890 or A1YQ_RS19680 or A1YQ_RS16635 or (WP_000133560.1 or A1YQ_RS07555) or (A1YQ_RS16635 or A1YQ_RS21620) | -
Hydrolysis of Glycyl-L-glutamine | Glycyl-L-glutamine + H2O <=> L-glutamine + Glycine | cytosol | 3.4.11.23 | (WP_001018194.1 or A1YQ_RS20170) or A1YQ_RS21960 or A1YQ_RS08455 or A1YQ_RS15890 or A1YQ_RS19680 or A1YQ_RS16635 or (WP_000133560.1 or A1YQ_RS07555) or (A1YQ_RS21620 or A1YQ_RS16635) | -
Hydrolysis of Glycyl-L-glutamate | Glycyl-L-glutamate + H2O <=> L-glutamate + Glycine | cytosol | 3.4.11.23 | (A1YQ_RS20170 or WP_001018194.1) or A1YQ_RS21960 or A1YQ_RS08455 or A1YQ_RS15890 or A1YQ_RS19680 or A1YQ_RS16635 or (A1YQ_RS07555 or WP_000133560.1) or (A1YQ_RS21620 or A1YQ_RS16635) | -
Hydrolysis of Glycylleucine | Glycylleucine + H2O <=> Glycine + L-leucine | cytosol | 3.4.11.2 | (A1YQ_RS20170 or WP_001018194.1) or A1YQ_RS21960 or A1YQ_RS08455 or A1YQ_RS15890 or A1YQ_RS19680 or A1YQ_RS16635 or (WP_000133560.1 or A1YQ_RS07555) or (A1YQ_RS21620 or A1YQ_RS16635) | -
Hydrolysis of Glycylphenylalanine | Glycylphenylalanine + H2O <=> Glycine + L-phenylalanine | cytosol | 3.4.11.2 | (A1YQ_RS20170 or WP_001018194.1) or A1YQ_RS21960 or A1YQ_RS08455 or A1YQ_RS15890 or A1YQ_RS19680 or A1YQ_RS16635 or (WP_000133560.1 or A1YQ_RS07555) or (A1YQ_RS21620 or A1YQ_RS16635) | -
Hydrolysis of Prolylglycine | Glycylproline + H2O <=> Glycine + L-proline | cytosol | 3.4.13.18 | (WP_001018194.1 or A1YQ_RS20170) or A1YQ_RS21960 or A1YQ_RS08455 or A1YQ_RS15890 or A1YQ_RS19680 or A1YQ_RS16635 or (WP_000133560.1 or A1YQ_RS07555) or (A1YQ_RS21620 or A1YQ_RS16635) | -
Hydrolysis of Glycyl-L-tyrosine | Glycyl-L-tyrosine + H2O <=> Glycine + L-tyrosine | cytosol | 3.4.11.23 | (WP_001018194.1 or A1YQ_RS20170) or A1YQ_RS21960 or A1YQ_RS08455 or A1YQ_RS15890 or A1YQ_RS19680 or A1YQ_RS16635 or (WP_000133560.1 or A1YQ_RS07555) or (A1YQ_RS16635 or A1YQ_RS21620) | -
Gly-Cys aminopeptidase | Gly-Cys + H2O => L-cysteine + Glycine | cytosol | - | (A1YQ_RS20170 or WP_001018194.1) or A1YQ_RS21960 or A1YQ_RS08455 or A1YQ_RS15890 or A1YQ_RS19680 or A1YQ_RS16635 or (A1YQ_RS07555 or WP_000133560.1) or (A1YQ_RS21620 or A1YQ_RS16635) | -

Subsystem: Peptide metabolism